# Cardiolipin Biosynthesis CL(i-13:0/i-16:0/a-21:0/i-19:0) (SMP0058272, PW059197)

Organism: Homo sapiens
Category: Disease

## Summary
Cardiolipin (CL) is an important component of the inner mitochondrial membrane where it constitutes about 20% of the total lipid composition. It is essential for the optimal function of numerous enzymes that are involved in mitochondrial energy metabolism. (Wikipedia) Cardiolipin biosynthesis occurs mainly in the mitochondria, but there also exists an alternative synthesis route for CDP-diacylglycerol that takes place in the endoplasmic reticulum. This second route may supplement this pathway. All membrane-localized enzymes are coloured dark green in the image. First, dihydroxyacetone phosphate (or glycerone phosphate) from glycolysis is used by the cytosolic enzyme glycerol-3-phosphate dehydrogenase [NAD(+)] to synthesize sn-glycerol 3-phosphate. Second, the mitochondrial outer membrane enzyme glycerol-3-phosphate acyltransferase esterifies an acyl-group to the sn-1 position of sn-glycerol 3-phosphate to form 1-acyl-sn-glycerol 3-phosphate (lysophosphatidic acid or LPA). Third, the enzyme 1-acyl-sn-glycerol-3-phosphate acyltransferase converts LPA into phosphatidic acid (PA or 1,2-diacyl-sn-glycerol 3-phosphate) by esterifying an acyl-group to the sn-2 position of the glycerol backbone. PA is then transferred to the inner mitochondrial membrane to continue cardiolipin synthesis. Fourth, magnesium-dependent phosphatidate cytidylyltransferase catalyzes the conversion of PA into CDP-diacylglycerol. Fifth, CDP-diacylglycerol--glycerol-3-phosphate 3-phosphatidyltransferase synthesizes phosphatidylglycerophosphate (PGP). Sixth, phosphatidylglycerophosphatase and protein-tyrosine phosphatase dephosphorylates PGP to form phosphatidylglycerol (PG). Last, cardiolipin synthase catalyzes the synthesis of cardiolipin by transferring a phosphatidyl group from a second CDP-diacylglycerol to PG. It requires a divalent metal cation cofactor. Newly synthesized cardiolipins undergo remodeling, a process carried out by the enzyme tafazzin. A mutated tafazzin gene disrupts this post-synthetic remodeling and causes Barth syndrome (BTHS), an X-linked human disease (PMID: 16973164). BTHS patients seem to lack acyl specificity and consequently, many potential cardiolipin species can exist (PMID: 16226238).

## Proteins
Phosphatidate cytidylyltransferase 2 (CDS2, O95674); Cardiolipin synthase (CRLS1, Q9UJA2); CDP-diacylglycerol--glycerol-3-phosphate 3-phosphatidyltransferase, mitochondrial (PGS1, Q32NB8); Glycerol-3-phosphate acyltransferase 1, mitochondrial (GPAM, Q9HCL2); Glycerol-3-phosphate dehydrogenase [NAD(+)], cytoplasmic (GPD1, P21695); Phosphatidylglycerophosphatase and protein-tyrosine phosphatase 1 (PTPMT1, Q8WUK0); 1-acyl-sn-glycerol-3-phosphate acyltransferase epsilon (AGPAT5, Q9NUQ2)

## Metabolites
CDP-DG(a-21:0/i-19:0); CDP-DG(i-13:0/i-16:0); CL(i-13:0/i-16:0/a-21:0/i-19:0); Coenzyme A; Cytidine monophosphate; Cytidine triphosphate; Dihydroxyacetone phosphate; Glycerol 3-phosphate; Hydrogen Ion; Isohexadecanoyl-CoA; Isotridecanoyl-CoA; LPA(i-13:0/0:0); NAD; NADH; PA(i-13:0/i-16:0); PG(i-13:0/i-16:0); PGP(i-13:0/i-16:0); Phosphate; Pyrophosphate; Water

## Reactions and transport
1. NADH + Dihydroxyacetone phosphate + Hydrogen Ion => NAD + Glycerol 3-phosphate; catalysed by Glycerol-3-phosphate dehydrogenase [NAD(+)], cytoplasmic (GPD1)
2. Isotridecanoyl-CoA + Glycerol 3-phosphate => Coenzyme A + LPA(i-13:0/0:0); catalysed by Glycerol-3-phosphate acyltransferase 1, mitochondrial (GPAM)
3. LPA(i-13:0/0:0) + Isohexadecanoyl-CoA => Coenzyme A + PA(i-13:0/i-16:0); catalysed by 1-acyl-sn-glycerol-3-phosphate acyltransferase epsilon (AGPAT5)
4. PA(i-13:0/i-16:0) + Cytidine triphosphate => CDP-DG(i-13:0/i-16:0) + Pyrophosphate; catalysed by Phosphatidate cytidylyltransferase 2 (CDS2); EC 2.7.7.41
5. CDP-DG(i-13:0/i-16:0) + Glycerol 3-phosphate => Cytidine monophosphate + PGP(i-13:0/i-16:0); catalysed by CDP-diacylglycerol--glycerol-3-phosphate 3-phosphatidyltransferase, mitochondrial (PGS1); EC 2.7.8.5
6. Water + PGP(i-13:0/i-16:0) => PG(i-13:0/i-16:0) + Phosphate; catalysed by Phosphatidylglycerophosphatase and protein-tyrosine phosphatase 1 (PTPMT1)
7. PG(i-13:0/i-16:0) + CDP-DG(a-21:0/i-19:0) => CL(i-13:0/i-16:0/a-21:0/i-19:0) + Cytidine monophosphate; catalysed by Cardiolipin synthase (CRLS1)

## Linked pathways
Glycolysis via Dihydroxyacetone phosphate

## References
PMID 16678169, PMID 21173190, PMID 22409430, PMID 18238778, PMID 16460752, PMID 24549054, PMID 7772607, PMID 14702039, PMID 17974005